Cyanoamino acid metabolism in an organism or community that the file does not name
Subsystem of 1496.5984.PATRIC.KEGGprot.bhi (csbl/cdifficile_diet_interactions), a genome-scale metabolic model of an organism or community that the file does not name. It holds 5 reactions and 5 genes.
The model file names no subsystems; reactions are grouped by the subsystem or pathway that their identifiers have in BiGG, VMH, KEGG or MetaCyc, so a group may be only a fragment of its pathway.
The model names genes by KEGG entries, such as cdf:CD630_28420. These are probably homologs, not this organism's own genes.

- alpha-Aminopropiononitrile + 2 H2O + H+ <-> NH3 + D-Alanine in the cytosol. alpha-Aminopropiononitrile aminohydrolase (EC 3.5.5.1), encoded by cdf:CD630_28420 or lrs:PX52LOC_04805.
- 4-Amino-4-cyanobutanoic acid + 2 H2O <-> NH3 + D-Glutamate in the cytosol. gamma-Amino-gamma-cyanobutanoate aminohydrolase (EC 3.5.5.1), encoded by cdf:CD630_28420 or lrs:PX52LOC_04805.
- H2O + (R)-Prunasin <-> Mandelonitrile + ALPHA-D-GLUCOSE in the cytosol. (R)-Prunasin beta-D-glucohydrolase (EC 3.2.1.118), encoded by now:GBF35_11770 or noa:BKM31_32915.
- (R)-Prunasin + ALPHA-D-GLUCOSE <-> (R)-Amygdalin + H2O in the cytosol. amygdalin beta-glucosidase (EC 3.2.1.117), encoded by now:GBF35_11770 or noa:BKM31_32915.
- L-3-Cyanoalanine + L-Glutamate <-> gamma-Glutamyl-beta-cyanoalanine + H2O in the cytosol. (5-Glutamyl)-peptide:amino-acid 5-glutamyltransferase (EC 2.3.2.2), encoded by cdf:CD630_15340.